A KEGG organism pathway
Organism: Streptomyces sp. SM17 (Prokaryotes > Bacteria > Actinomycetota > Streptomyces)
The steps and any description are KEGG's general ones. This genome's genes are matched to them by orthology.
Only part of this genome's gene assignments is listed here.

Reactions:
- 3-Oxohexanoyl-CoA <=> Butanoyl-CoA + Acetyl-CoA. Acetyl-CoA + Butanoyl-CoA <=> CoA + 3-Oxohexanoyl-CoA (R01177, EC 2.3.1.9). Catalysed by acetyl-CoA C-acetyltransferase: B9S66_19805.
- Acetoacetyl-CoA <=> Acetyl-CoA. 2 Acetyl-CoA <=> CoA + Acetoacetyl-CoA (R00238, EC 2.3.1.9). Catalysed by acetyl-CoA C-acetyltransferase: B9S66_19805.

Name of this pathway: Fatty acid degradation - Streptomyces sp. SM17
KEGG pathway stsm00071
Class: Metabolism > Lipid metabolism
